AGORA2 Salmonella enterica subsp enterica serovar Newport str CVM 22513: Reactions with no subsystem
Organism: Salmonella enterica subsp enterica serovar Newport str CVM 22513
32 reactions and 21 genes.

1. ATP synthase (four protons for one ATP), periplasmatic (ATPS4pp)
   ADP [cytosol] + 4 H+ [periplasm] + phosphate [cytosol] → ATP [cytosol] + H2O [cytosol] + 3 H+ [cytosol]

2. cytochrome oxidase bd (ubiquinol-8: 2 protons), periplasmatic (CYTBDpp)
   2 H+ [cytosol] + 0.5 O2 [cytosol] + Ubiquinol-8 [cytosol] → H2O [cytosol] + 2 H+ [periplasm] + Ubiquinone-8 [cytosol]

3. formate dehydrogenase (quinone-8: 2 protons), periplasmatic (FDH2pp)
   Formate [cytosol] + 3 H+ [cytosol] + Ubiquinone-8 [cytosol] → CO2 [cytosol] + 2 H+ [periplasm] + Ubiquinol-8 [cytosol]

4. Fe2 NAD oxidoreductase (FE2DH)
   2 Fe2+ + H+ + NAD+ ⇌ 2 Fe3+ + NADH  (cytosol)
   Genes: SEEN513_RS12590

5. bio1
   0.0079397 10-Formyltetrahydrofolate + 0.0079397 2-Demethylmenaquinone 8 + 0.0079397 5-Methyltetrahydrofolate + 0.0079397 acyl carrier protein + 0.0018061 Peptidoglycan polymer (n subunits) + 0.0079397 Adenosylcobalamin + 0.26756 L-alanine + 0.0079397 S-Adenosyl-L-methionine + 0.1934 L-arginine + 0.14833 L-asparagine + 0.14833 L-aspartate + 41.2914 ATP + 0.0079397 calcium(2+) + 0.0079397 Chloride + 0.0085871 cardiolipin (tetraoctadecanoyl, n-C18:0) + 0.0085871 cardiolipin (14-methyl-hexadecanoyl, anteiso-C17) + 0.0085871 cardiolipin (15-methyl-hexadecanoyl, iso-C17) + 0.0079397 CoA + 0.0079397 Co2+ + 0.025039 core oligosaccharide lipid A + 0.026124 CTP + 0.0079397 Cu2+ + 0.056954 L-cysteine + 0.012845 dATP + 0.014028 dCTP + 0.014028 dGTP + DNA replication + 0.02504 dTDP-L-rhamnose + 0.012845 dTTP + 0.0079397 FAD + 0.0079397 Fe2+ + 0.0079397 Fe3+ + 0.261 L-glutamine + 0.261 L-glutamate + 0.40933 Glycine + 0.0079397 Reduced glutathione + 0.042403 GTP + 41.257 H+ + 0.081948 L-histidine + 0.27043 L-isoleucine + 0.0079397 potassium + 0.02504 KDO(2)-lipid IV(A) with laurate + 0.34746 L-leucine + 0.3237 L-lysine + 0.1135 L-methionine + 0.0079397 magnesium + 0.0079397 Mn2+ + 0.0079397 Menaquinone 8 + 0.0079397 NAD+ + 0.0079397 NADP+ + 0.0085871 phosphatidylethanolamine (dioctadecanoyl, n-C18:0) + 0.0085871 Phosphatidylethanolamine (14-methyl-hexadecanoyl, anteiso-C17) + 0.0085871 Phosphatidylethanolamine (15-methyl-hexadecanoyl, iso-C17) + 0.0085871 Phosphatidylglycerol (dioctadecanoyl, n-C18:0) + 0.0085871 Phosphatidylglycerol (14-methyl-hexadecanoyl, anteiso-C17) + 0.0085871 Phosphatidylglycerol (15-methyl-hexadecanoyl, iso-C17) + 0.17619 L-phenylalanine + 0.0079397 Protoheme + 0.16103 L-proline + Protein biosynthesis + 0.0079397 Putrescine + 0.0079397 Pyridoxal 5-phosphate + 0.0079397 Ubiquinone-8 + 0.0079397 Riboflavin + RNA transcription + 0.21675 L-serine + 0.0079397 Siroheme + 0.0079397 sulfate + 0.0079397 Spermidine + 0.0079397 5,6,7,8-Tetrahydrofolate + 0.0079397 Thiamine diphosphate + 0.18684 L-threonine + 0.054496 L-tryptophan + 0.11104 L-tyrosine + 0.0018061 Undecaprenyl diphosphate + 0.028225 UTP + 0.30772 L-valine + 0.0079397 Zinc → 0.0072242 Peptidoglycan polymer (n-1 subunits) + 41.257 ADP + 0.0079397 apoprotein + Produced biomass + 0.0079397 Cobinamide + 0.0079397 5,6-Dimethylbenzimidazole + 45.354 H2O + 41.2491 phosphate + 0.18489 Diphosphate  (cytosol)

6. flavin reductase (NAD) (FLVRx), EC 1.5.1.36, 1.5.1.41
   H+ + NADH + Riboflavin → NAD+ + Reduced riboflavin  (cytosol)
   Genes: SEEN513_RS14100

7. frdo (FRDO), EC 1.18.1.2
   Reduced ferredoxin + NADP+ → Oxidized ferredoxin + H+ + NADPH  (cytosol)
   Genes: WP_000796293.1 or SEEN513_RS19720

8. hydrogenase (ubiquinone-8: 2 protons), periplasmatic (HYD1pp)
   Hydrogen [cytosol] + 2 H+ [cytosol] + Ubiquinone-8 [cytosol] → 2 H+ [periplasm] + Ubiquinol-8 [cytosol]

9. NADH dehydrogenase (ubiquinone-8 ) (NADH5), EC 1.6.5.3
   H+ + NADH + Ubiquinone-8 → NAD+ + Ubiquinol-8  (cytosol)
   Genes: SEEN513_RS10395

10. NADH dehydrogenase (ubiquinone-8 & 3.5 protons), periplasmatic (NADH6pp)
   4.5 H+ [cytosol] + NADH [cytosol] + Ubiquinone-8 [cytosol] → 3.5 H+ [periplasm] + NAD+ [cytosol] + Ubiquinol-8 [cytosol]

11. Nitrate reductase (Ubiquinol-8), periplasmatic (NO3R1pp)
   2 H+ [cytosol] + Nitrate [cytosol] + Ubiquinol-8 [cytosol] → H2O [cytosol] + 2 H+ [periplasm] + Nitrite [cytosol] + Ubiquinone-8 [cytosol]

12. Cytochrome c nitrite reductase (NTRIR5), EC 1.7.2.2
   6 Ferricytochrome c + 2 H2O + Ammonium ⇌ 6 Ferrocytochrome C + 8 H+ + Nitrite  (cytosol)
   Genes: SEEN513_RS18680

13. Respiratory nitrate reductase, periplasmic (Ubiquinol), periplasmatic (NO3rPuqpp)
   Nitrate [periplasm] + Ubiquinol-8 [cytosol] → H2O [periplasm] + Nitrite [periplasm] + Ubiquinone-8 [cytosol]

14. Ammonia-forming cytochrome c nitrite reductase, periplasmic (Menaquinol), periplasmatic (NO2rPmqpp)
   2 H+ [periplasm] + 3 Menaquinol 8 [cytosol] + Nitrite [periplasm] → 2 H2O [periplasm] + 3 Menaquinone 8 [cytosol] + Ammonium [periplasm]

15. Hydrogenase (menaquinone8: 2 protons), periplasmatic (HYD2pp)
   Hydrogen [cytosol] + 2 H+ [cytosol] + Menaquinone 8 [cytosol] → 2 H+ [periplasm] + Menaquinol 8 [cytosol]

16. Cytochrome oxidase, proton pump (Menaquinol), periplasmatic (CYOmqpp)
   4 H+ [cytosol] + Menaquinol 8 [cytosol] + 0.5 O2 [cytosol] → H2O [cytosol] + 4 H+ [periplasm] + Menaquinone 8 [cytosol]

17. NADH dehydrogenase (menaquinone-8 & 0 protons) (NADH10), EC 1.6.5.3
   H+ + Menaquinone 8 + NADH → Menaquinol 8 + NAD+  (cytosol)
   Genes: SEEN513_RS10395

18. cytochrome oxidase bd (menaquinol-8: 2 protons), periplasmatic (CYTBD2pp)
   2 H+ [cytosol] + Menaquinol 8 [cytosol] + 0.5 O2 [cytosol] → H2O [cytosol] + 2 H+ [periplasm] + Menaquinone 8 [cytosol]

19. Dimethyl sulfoxide reductase (Menaquinol 8) (DMSOR1), EC 1.8.5.3
   Dimethyl sulfoxide + Menaquinol 8 → Dimethyl sulfide + H2O + Menaquinone 8  (cytosol)
   Genes: (SEEN513_RS03215 or SEEN513_RS12055 or SEEN513_RS18535) and (SEEN513_RS03220 or SEEN513_RS18530) and (SEEN513_RS12045 or SEEN513_RS03225 or SEEN513_RS18525)

20. Dimethyl sulfoxide reductase (Menaquinol), periplasmatic (DMSORmqpp)
   Dimethyl sulfoxide [periplasm] + Menaquinol 8 [cytosol] → Dimethyl sulfide [periplasm] + H2O [periplasm] + Menaquinone 8 [cytosol]

21. Nitrate reductase (Menaquinol-8), periplasmatic (NO3R2pp)
   2 H+ [cytosol] + Menaquinol 8 [cytosol] + Nitrate [cytosol] → H2O [cytosol] + 2 H+ [periplasm] + Menaquinone 8 [cytosol] + Nitrite [cytosol]

22. Respiratory nitrate reductase, periplasmic (Menaquinol), periplasmatic (NO3rPmqpp)
   Menaquinol 8 [cytosol] + Nitrate [periplasm] → H2O [periplasm] + Menaquinone 8 [cytosol] + Nitrite [periplasm]

23. Ammonia-forming cytochrome c nitrite reductase, periplasmic (Ubiquinol), periplasmatic (NO2rPuqpp)
   2 H+ [periplasm] + Nitrite [periplasm] + 3 Ubiquinol-8 [cytosol] → 2 H2O [periplasm] + Ammonium [periplasm] + 3 Ubiquinone-8 [cytosol]

24. Trimethylamine N-oxide reductase (menaquinol 8) (TMAOR1), EC 1.6.6.9
   H+ + Menaquinol 8 + Trimethylamine N-oxide → H2O + Menaquinone 8 + trimethylamine  (cytosol)
   Genes: (SEEN513_RS18525 or SEEN513_RS12045 or SEEN513_RS03225) and (SEEN513_RS03220 or SEEN513_RS18530) and (SEEN513_RS12055 or SEEN513_RS03215 or SEEN513_RS18535)

25. Trimethylamine N-oxide reductase menaquinol 8 (extracellular) irreversible, periplasmatic (TMAOR1epp)
   H+ [periplasm] + Menaquinol 8 [cytosol] + Trimethylamine N-oxide [periplasm] → H2O [periplasm] + Menaquinone 8 [cytosol] + trimethylamine [periplasm]

26. Trimethylamine N-oxide reductase demethylmenaquinol 8 (extracellular), periplasmatic (TMAOR2epp)
   2-Demethylmenaquinol 8 [cytosol] + H+ [periplasm] + Trimethylamine N-oxide [periplasm] ⇌ 2-Demethylmenaquinone 8 [cytosol] + H2O [periplasm] + trimethylamine [periplasm]

27. Hydrogenase (Demethylmenaquinone-8: 2 protons) (HYD3), EC 1.12.99.6
   2-Demethylmenaquinone 8 + Hydrogen → 2-Demethylmenaquinol 8  (cytosol)
   Genes: (SEEN513_RS07245 or SEEN513_RS24895 or SEEN513_RS08630) and (SEEN513_RS24880 or SEEN513_RS07250 or SEEN513_RS08625)

28. Dimethyl sulfoxide reductase (Demethylmenaquinol 8) (DMSOR2), EC 1.8.5.3
   2-Demethylmenaquinol 8 + Dimethyl sulfoxide → 2-Demethylmenaquinone 8 + Dimethyl sulfide + H2O  (cytosol)
   Genes: (SEEN513_RS18535 or SEEN513_RS03215 or SEEN513_RS12055) and (SEEN513_RS18530 or SEEN513_RS03220) and (SEEN513_RS18525 or SEEN513_RS12045 or SEEN513_RS03225)

29. NADH dehydrogenase (demethylmenaquinone-8 & 0 protons) (NADH9), EC 1.6.5.3
   2-Demethylmenaquinone 8 + H+ + NADH → 2-Demethylmenaquinol 8 + NAD+  (cytosol)
   Genes: SEEN513_RS10395

30. Dimethyl sulfoxide reductase (2-demethylmenaquinone), periplasmatic (DMSORdmqpp)
   2-Demethylmenaquinol 8 [cytosol] + Dimethyl sulfoxide [periplasm] → 2-Demethylmenaquinone 8 [cytosol] + Dimethyl sulfide [periplasm] + H2O [periplasm]

31. Trimethylamine N-oxide reductase (demethylmenaquinol 8) (TMAOR2), EC 1.6.6.9
   2-Demethylmenaquinol 8 + H+ + Trimethylamine N-oxide → 2-Demethylmenaquinone 8 + H2O + trimethylamine  (cytosol)
   Genes: (SEEN513_RS03220 or SEEN513_RS18530) and (SEEN513_RS12055 or SEEN513_RS03215 or SEEN513_RS18535) and (SEEN513_RS18525 or SEEN513_RS03225 or SEEN513_RS12045)

32. sn-glycerol 3-phosphate:quinone oxidoreductase (SNG3PQOR)
   Glycerol 3-phosphate + Chinone ⇌ Dihydroxyacetone phosphate + Hydroquinone  (cytosol)
   Genes: WP_000448180.1